Cardiolipin Biosynthesis CL(i-12:0/a-15:0/i-17:0/24:0) (SMP0416055)

Organism: Mus musculus
Category: Metabolite Pathway / Metabolic

Description
Cardiolipin (CL) is an important component of the inner mitochondrial membrane where it constitutes about 20% of the total lipid composition. It is essential for the optimal function of numerous enzymes that are involved in mitochondrial energy metabolism (Wikipedia). Cardiolipin biosynthesis occurs mainly in the mitochondria, but there also exists an alternative synthesis route for CDP-diacylglycerol that takes place in the endoplasmic reticulum. This second route may supplement this pathway. All membrane-localized enzymes are coloured dark green in the image. First, dihydroxyacetone phosphate (or glycerone phosphate) from glycolysis is used by the cytosolic enzyme glycerol-3-phosphate dehydrogenase [NAD(+)] to synthesize sn-glycerol 3-phosphate. Second, the mitochondrial outer membrane enzyme glycerol-3-phosphate acyltransferase esterifies an acyl-group to the sn-1 position of sn-glycerol 3-phosphate to form 1-acyl-sn-glycerol 3-phosphate (lysophosphatidic acid or LPA). Third, the enzyme 1-acyl-sn-glycerol-3-phosphate acyltransferase converts LPA into phosphatidic acid (PA or 1,2-diacyl-sn-glycerol 3-phosphate) by esterifying an acyl-group to the sn-2 position of the glycerol backbone. PA is then transferred to the inner mitochondrial membrane to continue cardiolipin synthesis. Fourth, magnesium-dependent phosphatidate cytidylyltransferase catalyzes the conversion of PA into CDP-diacylglycerol. Fifth, CDP-diacylglycerol--glycerol-3-phosphate 3-phosphatidyltransferase synthesizes phosphatidylglycerophosphate (PGP). Sixth, phosphatidylglycerophosphatase and protein-tyrosine phosphatase dephosphorylates PGP to form phosphatidylglycerol (PG). Last, cardiolipin synthase catalyzes the synthesis of cardiolipin by transferring a phosphatidyl group from a second CDP-diacylglycerol to PG. It requires a divalent metal cation cofactor.

References
PMID 3027100, PMID 3755721, PMID 3015943, PMID 1721057, PMID 16682971, PMID 16141072